One subsystem of AGORA2 Helicobacter pylori Hp H 24b, a genome-scale metabolic model of Helicobacter pylori Hp H 24b, version 2.01: 4 reactions and 2 genes.
Reactions are grouped by the subsystem they have in other AGORA2 strains.

- D-Glucose 1-phosphate + GTP + H+ -> GDP-glucose + Diphosphate in the cytoplasm. GTP:alpha-D-glucose-1-phosphate guanylyltransferase, encoded by AYS76_RS01500.
- dTTP + D-Glucose 1-phosphate + H+ -> dTDP-glucose(2-) + Diphosphate in the cytoplasm. Glucose-1-Phosphate Thymidylyltransferase (EC 2.7.7.24), no gene assigned.
- dTDP-glucose(2-) -> dTDP-4-dehydro-6-deoxy-alpha-D-glucose(2-) + H2O in the cytoplasm. DTDPglucose 4, 6-Dehydratase (EC 4.2.1.46), no gene assigned.
- L-glutamate + UDP-4-ketopentose <-> 2-Oxoglutarate + UDP-4-amino-4-deoxy-L-arabinose in the cytoplasm. UDP-4-amino-4-deoxy-L-arabinose--oxoglutarate aminotransferase, encoded by WP_000712887.1.

Subsystem: Nucleotide sugar metabolism